AGORA2 Clostridioides difficile QCD 23m63: Inositol phosphate metabolism
Organism: Clostridioides difficile QCD 23m63
4 reactions and 5 genes.

1. D-2,3-Dikety 4-deoxy-epi-inisitol dehydratase, EC 3.7.1.22
   D-2,3-Diketo 4-deoxy-epi-inositol + Water → 5-Deoxy glucuronic acid + proton  (cytosol)
   Genes: QAE_RS0216825

2. ATP:1D-Myo-Inositol-1, 3, 4, 6-Tetrakisphosphate 5-Phosphotransferase, EC 2.7.1.140
   ATP + myo-inositol 1,3,4,6-tetrakisphosphate(8-) → ADP + proton + myo-inositol 1,3,4,5,6-pentakisphosphate(10-)  (cytosol)
   Genes: QAE_RS0216965

3. myo-Inositol-hexakisphosphate 6-phosphohydrolase
   Water + myo-inositol hexakisphosphate(12-) ⇌ myo-inositol 1,3,4,5,6-pentakisphosphate(10-) + hydrogenphosphate  (cytosol)
   Genes: QAE_RS0204580 or QAE_RS0201650

4. ATP:1-phosphatidyl-1D-myo-inositol-4-phosphate 5-phosphotransferase
   ATP + 1-phosphatidyl-1D-myo-inositol 4-phosphate(3-) ⇌ ADP + proton + phosphatidylinositol 4,5-bisphosphate  (cytosol)
   Genes: WP_003423917.1